Protein export - Bacillus anthracis SVA11
KEGG pathway bans03060
Organism: Bacillus anthracis SVA11 (Prokaryotes > Bacteria > Bacilli > Bacillus)
Derived from the reference map by orthology, which does not show that the pathway is active here.
Class: Genetic Information Processing > Folding, sorting and degradation

[Genes]
* BAPAT_0127: preprotein translocase subunit SecY [K03076]
* BAPAT_2626: Preprotein translocase, SecY subunit [K03076]
* BAPAT_0092: Preprotein translocase secE subunit [K03073]
* BAPAT_5117: Preprotein translocase, SecG subunit [K03075]
* BAPAT_4453: protein-export membrane protein SecD [K12257]
* BAPAT_4458: Protein translocase subunit yajC [K03210]
* BAPAT_5046: Membrane protein oxaA 2 precursor [K03217]
* BAPAT_5502: OxaA-like protein precursor [K03217]
* BAPAT_0848: Protein translocase subunit secA 2 [K03070; EC 7.4.2.8]
* BAPAT_5198: Protein translocase subunit secA 1 [K03070; EC 7.4.2.8]
* BAPAT_3817: Signal recognition particle protein [K03106; EC 3.6.5.4]
* BAPAT_3819: Signal recognition particle-docking protein FtsY [K03110]
* BAPAT_0294: anion-transporting ATPase [K01551; EC 7.3.2.7, 7.3.-.-]
* BAPAT_2144: Sec-independent protein translocase protein tatA/E [K03116]
* BAPAT_2145: Sec-independent protein translocase [K03118]
* BAPAT_0394: Signal peptidase I [K03100; EC 3.4.21.89]
* BAPAT_1079: Signal peptidase I [K03100; EC 3.4.21.89]
* BAPAT_2961: Signal peptidase I [K03100; EC 3.4.21.89]
* BAPAT_2975: Signal peptidase I [K03100; EC 3.4.21.89]
* BAPAT_3811: Signal peptidase I [K03100; EC 3.4.21.89]
* BAPAT_pXO20078: Signal peptidase I [K03100; EC 3.4.21.89]
* BAPAT_3867: lipoprotein signal peptidase [K03101; EC 3.4.23.36]
* BAPAT_1210: Signal peptidase SipW Serine peptidase MEROPS family S26B [K13280; EC 3.4.21.89]
